One subsystem of 1307444.5 (emmamglass/PATHGENN), a genome-scale metabolic model of Fusobacterium hwasookii ChDC F300: 9 reactions and 8 genes.
The model file names no subsystems; reactions are grouped by the subsystem or pathway that their identifiers have in BiGG, VMH, KEGG or MetaCyc, so a group may be only a fragment of its pathway.
The model names genes by KEGG entries, such as fhw:RN87_00380. These are probably homologs, not this organism's own genes.

1. D-2,6-Diaminohexanoic acid 5,6-aminomutase, EC 5.4.3.4
   D-Lysine <=> 2,5-Diaminohexanoate  (cytosol)
   Genes: fhw:RN87_00380 or fhw:RN87_00375

2. 2,5-Diaminohexanoate:NAD+ oxidoreductase (deaminating), EC 1.4.1.12
   H2O + NAD + 2,5-Diaminohexanoate <=> 2-Amino-5-oxohexanoate + NADH + NH3 + H+  (cytosol)
   Genes: fhw:RN87_08680

3. 2,5-Diaminohexanoate:NADP+ oxidoreductase (deaminating), EC 1.4.1.12
   H2O + NADP + 2,5-Diaminohexanoate <=> NADPH + NH3 + H+ + 2-Amino-5-oxohexanoate  (cytosol)
   Genes: fhw:RN87_08680

4. L-Lysine 2,3-aminomutase, EC 5.4.3.2
   L-Lysine <=> L-beta-Lysine  (cytosol)
   Genes: fhw:RN87_00395

5. (3S)-3,6-Diaminohexanoate 5,6-aminomutase, EC 5.4.3.3
   L-beta-Lysine <=> (3S,5S)-3,5-Diaminocaproate  (cytosol)
   Genes: fhw:RN87_00380 or fhw:RN87_00375

6. L-erythro-3,5-diaminohexanoate:NAD+ oxidoreductase (deaminating), EC 1.4.1.11
   H2O + NAD + (3S,5S)-3,5-Diaminocaproate <=> (S)-5-Amino-3-oxohexanoate + NADH + NH3 + H+  (cytosol)
   Genes: fpd:CTM68_06730

7. rxn40325_c
   Acetyl-CoA + (S)-5-Amino-3-oxohexanoate => Acetoacetate + L-3-Aminobutyryl-CoA  (cytosol)

8. Butanoyl-CoA:acetoacetate CoA-transferase, EC 2.8.3.9
   Acetoacetate + Butyryl-CoA <=> Acetoacetyl-CoA + Butyrate  (cytosol)
   Genes: fhw:RN87_00350 or fhw:RN87_00345

9. L-3-Aminobutyryl-CoA ammonia-lyase, EC 4.3.1.14
   L-3-Aminobutyryl-CoA => NH3 + Crotonyl-CoA  (cytosol)
   Genes: fnu:FN1869

Subsystem: Lysine degradation